bin13.mdl (vicru93/Community-scale-metabolic-modelling-in-AD): Cysteine and methionine metabolism
Organism: an organism or community that the file does not name
19 reactions and 25 genes.
The model file names no subsystems; reactions are grouped by the subsystem or pathway that their identifiers have in BiGG, VMH, KEGG or MetaCyc, so a group may be only a fragment of its pathway.

1. acetyl-CoA:L-serine O-acetyltransferase, EC 2.3.1.30
   Acetyl-CoA + L-Serine -> CoA + O-Acetyl-L-serine  (cytosol)
   Genes: bin13.fa_assembly.RAST.CDS.1273_mRNA and bin13.fa_assembly.RAST.CDS.1273

2. O3-acetyl-L-serine:hydrogen-sulfide 2-amino-2-carboxyethyltransferase, EC 2.5.1.47, 2.5.1.65
   H2S + O-Acetyl-L-serine -> Acetate + L-Cysteine  (cytosol)
   Genes: bin13.fa_assembly.RAST.CDS.1272 and bin13.fa_assembly.RAST.CDS.226_mRNA and bin13.fa_assembly.RAST.CDS.226 and bin13.fa_assembly.RAST.CDS.1272_mRNA

3. L-Cysteine:2-oxoglutarate aminotransferase, EC 2.6.1.3, 2.6.1.1
   2-Oxoglutarate + L-Cysteine <-> L-Glutamate + Mercaptopyruvate  (cytosol)
   Genes: bin13.fa_assembly.RAST.CDS.351

4. L-Cysteate:2-oxoglutarate aminotransferase, EC 2.6.1.1
   2-Oxoglutarate + L-Cysteate <-> L-Glutamate + 3-Sulfopyruvate  (cytosol)
   Genes: bin13.fa_assembly.RAST.CDS.351

5. 2-keto-4-methylthiobutyrate transamination, EC 2.6.1.5, 2.6.1.57
   L-Glutamate + 4-methylthio 2-oxobutyrate -> 2-Oxoglutarate + L-Methionine  (cytosol)

6. ATP:L-methionine S-adenosyltransferase, EC 2.5.1.6
   H2O + ATP + L-Methionine -> Phosphate + PPi + S-Adenosyl-L-methionine + H+  (cytosol)
   Genes: bin13.fa_assembly.RAST.CDS.192 and bin13.fa_assembly.RAST.CDS.193_mRNA and bin13.fa_assembly.RAST.CDS.193 and bin13.fa_assembly.RAST.CDS.1140 and bin13.fa_assembly.RAST.CDS.192_mRNA and bin13.fa_assembly.RAST.CDS.1140_mRNA

7. S-adenosyl-L-methionine carboxy-lyase [(5-deoxy-5-adenosyl)(3-aminopropyl)methylsulfonium-forming], EC 4.1.1.50
   S-Adenosyl-L-methionine + H+ -> CO2 + S-Adenosylmethioninamine  (cytosol)

8. S-Adenosylmethioninamine:putrescine 3-aminopropyltransferase, EC 2.5.1.16
   S-Adenosylmethioninamine + Putrescine -> H+ + 5-Methylthioadenosine + Spermidine  (cytosol)

9. S-methyl-5'-thioadenosine:phosphate S-methyl-5-thio-alpha-D-ribosyl-transferase, EC 2.4.2.28
   Phosphate + 5-Methylthioadenosine -> Adenine + methylthioribose-1-phosphate  (cytosol)

10. 5-Methylthio-5-deoxy-D-ribose-1-phosphate ketol-isomerase, EC 5.3.1.23
   methylthioribose-1-phosphate <-> methylthioribulose-1-phosphate  (cytosol)
   Genes: bin13.fa_assembly.RAST.CDS.1349_mRNA and bin13.fa_assembly.RAST.CDS.274_mRNA and bin13.fa_assembly.RAST.CDS.1349 and bin13.fa_assembly.RAST.CDS.274

11. S-Methyl-5-thio-D-ribulose-1-phosphate hydro-lyase, EC 4.2.1.109
   methylthioribulose-1-phosphate -> 2,3-diketo5-methylthio-1-phosphopentane + H2O  (cytosol)

12. (R)-2-hydroxyacid:NAD+ oxidoreductase, EC 1.1.1.337, 1.1.1.272
   NAD + (2R)-3-Sulfolactate <-> NADH + H+ + 3-Sulfopyruvate  (cytosol)
   Genes: bin13.fa_assembly.RAST.CDS.547 and bin13.fa_assembly.RAST.CDS.547_mRNA

13. O-Succinyl-L-homoserine succinate-lyase (adding cysteine), EC 4.2.99.9, 2.5.1.48
   L-Cysteine + O-Succinyl-L-homoserine -> Succinate + H+ + (2R)-2-azaniumyl-4-{[(2R)-2-azaniumyl-2-carboxylatoethyl]sulfanyl}butanoate  (cytosol)
   Genes: bin13.fa_assembly.RAST.CDS.1079 and bin13.fa_assembly.RAST.CDS.225

14. O-acetyl-L-homoserine acetate-lyase (L-homocysteine forming)
   H2S2O3 + O-Acetyl-L-homoserine + trdrd -> Acetate + H+ + Sulfite + Homocysteine + trdox  (cytosol)
   Genes: bin13.fa_assembly.RAST.CDS.1079 and bin13.fa_assembly.RAST.CDS.225

15. 5-Methyltetrahydrofolate:L-homocysteine S-methyltransferase, EC 2.1.1.13
   Homocysteine + 5-Methyltetrahydrofolate -> L-Methionine + Tetrahydrofolate  (cytosol)

16. O-acetyl-L-homoserine:hydrogen sulfide S-(3-amino-3-carboxypropyl)transferase, EC 4.2.99.10, 2.5.1.49
   H2S + O-Acetyl-L-homoserine -> Acetate + Homocysteine  (cytosol)
   Genes: bin13.fa_assembly.RAST.CDS.1079 and bin13.fa_assembly.RAST.CDS.225

17. Succinyl-CoA:L-homoserine O-succinyltransferase, EC 2.3.1.46
   Succinyl-CoA + L-Homoserine -> CoA + O-Succinyl-L-homoserine  (cytosol)
   Genes: bin13.fa_assembly.RAST.CDS.177 and bin13.fa_assembly.RAST.CDS.177_mRNA and bin13.fa_assembly.RAST.CDS.1966 and bin13.fa_assembly.RAST.CDS.1966_mRNA

18. O4-succinyl-L-homoserine:hydrogen sulfide S-(3-amino-3-carboxypropyl)transferase, EC 2.5.1.-, 2.5.1.48
   H2S + O-Succinyl-L-homoserine -> Succinate + Homocysteine  (cytosol)
   Genes: bin13.fa_assembly.RAST.CDS.1079 and bin13.fa_assembly.RAST.CDS.225

19. S-Adenosyl-L-homocysteine hydrolase, EC 3.3.1.1
   H2O + S-Adenosyl-homocysteine -> Homocysteine + Adenosine  (cytosol)

Genes: bin13.fa_assembly.RAST.CDS.1273_mRNA, bin13.fa_assembly.RAST.CDS.1273, bin13.fa_assembly.RAST.CDS.1272, bin13.fa_assembly.RAST.CDS.226_mRNA, bin13.fa_assembly.RAST.CDS.226, bin13.fa_assembly.RAST.CDS.1272_mRNA, bin13.fa_assembly.RAST.CDS.1349_mRNA, bin13.fa_assembly.RAST.CDS.274_mRNA, bin13.fa_assembly.RAST.CDS.1349, bin13.fa_assembly.RAST.CDS.274, bin13.fa_assembly.RAST.CDS.1079, bin13.fa_assembly.RAST.CDS.225, bin13.fa_assembly.RAST.CDS.192, bin13.fa_assembly.RAST.CDS.193_mRNA, bin13.fa_assembly.RAST.CDS.193, bin13.fa_assembly.RAST.CDS.1140, bin13.fa_assembly.RAST.CDS.192_mRNA, bin13.fa_assembly.RAST.CDS.1140_mRNA, bin13.fa_assembly.RAST.CDS.351, bin13.fa_assembly.RAST.CDS.547, bin13.fa_assembly.RAST.CDS.547_mRNA, bin13.fa_assembly.RAST.CDS.177, bin13.fa_assembly.RAST.CDS.177_mRNA, bin13.fa_assembly.RAST.CDS.1966, bin13.fa_assembly.RAST.CDS.1966_mRNA